One subsystem of modelKMX_Glucoseoxidase (edkerk/pcSecYeastSpecies), a genome-scale metabolic model of an organism or community that the file does not name: 21477 reactions and 269 genes (part 5 of 103).
The model file names no subsystems; reactions are grouped by the subsystem or pathway that their identifiers have in BiGG, VMH, KEGG or MetaCyc, so a group may be only a fragment of its pathway.

reaction | equation | compartment | EC | gene rule | PMID
KLMA_20272_OG_M1_M8_s_COPII_normal_ERGL1A_sec_Sec12p_Sar1p_Sec23p_Sec24p_Erv29p_Bet1p_Bos1p_complex Pre budding complex forming for soluble proteins | H2O[endoplasmic reticulum] + GTP [endoplasmic reticulum] + KLMA_20272_OG_M1_M8 [endoplasmic reticulum] => H+[endoplasmic reticulum] + GDP [endoplasmic reticulum] + phosphate [endoplasmic reticulum] + KLMA_20272_OG_M1_M8_COP_coated [endoplasmic reticulum] | several | - | - | -
KLMA_20272_OG_M1_M8_COPII_common_ERGLA_Sec12p_Sar1p_Sec23p_Sec24p_Erv29p COPII formation | KLMA_20272_OG_M1_M8_COP_coated [endoplasmic reticulum] => KLMA 20272 OG M1 M8 COP coated [cytoplasm] | several | - | - | -
KLMA_20272_OG_M1_M8_COPII_common_ERGLA_Ypt1p_Uso1p_bug1p_Bet3p_Bet5p_Trs20p_Trs23p_Trs31p_Trs33p COPII fusion | H2O [cytoplasm] + GTP [cytoplasm] + KLMA 20272 OG M1 M8 COP coated [cytoplasm] => H+ [cytoplasm] + phosphate [cytoplasm] + GDP [cytoplasm] + KLMA 20272 OG M1 M8[Golgi] [Golgi] | several | - | - | -
KLMA 20272 OG M1 M9 ERAD misfold sec Kar2p complex | 22 H2O[endoplasmic reticulum] + 22 ATP [endoplasmic reticulum] + KLMA_20272_OG_M1_M9 [endoplasmic reticulum] => 22 H+[endoplasmic reticulum] + 22 phosphate [endoplasmic reticulum] + 22 ADP [endoplasmic reticulum] + KLMA_20272_OG_M1_M9_misf [endoplasmic reticulum] | several | - | - | -
KLMA_20284_ERNG_NG_OSTC_complex ER N-glycosylation | Glucose(3)Mannose(9)GlucoseNAc(2)-PP-dolichol [endoplasmic reticulum] + KLMA_20284 [endoplasmic reticulum] => dolichyl phosphate[endoplasmic reticulum] + KLMA_20284_G3M9 [endoplasmic reticulum] | several | - | - | -
KLMA_20284_ERNG_FLI_NG_Cwh41p_complex ER Glycan trimming I | H2O[endoplasmic reticulum] + KLMA_20284_G3M9 [endoplasmic reticulum] => D-glucose[endoplasmic reticulum] + KLMA_20284_G2M9 [endoplasmic reticulum] | several | - | - | -
KLMA_20284_ERNG_FLII_NG_Rot2p_complex ER Glycan trimming II | H2O[endoplasmic reticulum] + KLMA_20284_G2M9 [endoplasmic reticulum] => D-glucose[endoplasmic reticulum] + KLMA_20284_G1M9 [endoplasmic reticulum] | several | - | - | -
KLMA_20284_ERNG_FLIII_NG_Rot2p_complex ER Glycan trimming III | H2O[endoplasmic reticulum] + KLMA_20284_G1M9 [endoplasmic reticulum] => D-glucose[endoplasmic reticulum] + KLMA_20284_M9 [endoplasmic reticulum] | several | - | - | -
KLMA_20284_ERNG_FLIV_NG_Mns1p_complex ER demanosylation I | H2O[endoplasmic reticulum] + KLMA_20284_M9 [endoplasmic reticulum] => D-mannose [endoplasmic reticulum] + KLMA_20284_M8 [endoplasmic reticulum] | several | - | - | -
KLMA_20284_M8_COPII_TransM_ERGL1B_sec_Sec12p_Sar1p_Sec23p_Sec24p_Bet1p_Bos1p_complex Pre budding complex forming for soluble proteins | H2O[endoplasmic reticulum] + GTP [endoplasmic reticulum] + KLMA_20284_M8 [endoplasmic reticulum] => H+[endoplasmic reticulum] + GDP [endoplasmic reticulum] + phosphate [endoplasmic reticulum] + KLMA_20284_M8_COP_coated [endoplasmic reticulum] | several | - | - | -
KLMA_20284_M8_COPII_common_ERGLA_Sec12p_Sar1p_Sec23p_Sec24p_Erv29p COPII formation | KLMA_20284_M8_COP_coated [endoplasmic reticulum] => KLMA 20284 M8 COP coated [cytoplasm] | several | - | - | -
KLMA_20284_M8_COPII_common_ERGLA_Ypt1p_Uso1p_bug1p_Bet3p_Bet5p_Trs20p_Trs23p_Trs31p_Trs33p COPII fusion | H2O [cytoplasm] + GTP [cytoplasm] + KLMA 20284 M8 COP coated [cytoplasm] => H+ [cytoplasm] + phosphate [cytoplasm] + GDP [cytoplasm] + KLMA 20284 M8[Golgi] [Golgi] | several | - | - | -
KLMA 20284 M9 ERAD misfold sec Kar2p complex | 14 H2O[endoplasmic reticulum] + 14 ATP [endoplasmic reticulum] + KLMA_20284_M9 [endoplasmic reticulum] => 14 H+[endoplasmic reticulum] + 14 phosphate [endoplasmic reticulum] + 14 ADP [endoplasmic reticulum] + KLMA_20284_M9_misf [endoplasmic reticulum] | several | - | - | -
KLMA_20319_ERNG_NG_OSTC_complex ER N-glycosylation | Glucose(3)Mannose(9)GlucoseNAc(2)-PP-dolichol [endoplasmic reticulum] + KLMA_20319 [endoplasmic reticulum] => dolichyl phosphate[endoplasmic reticulum] + KLMA_20319_G3M9 [endoplasmic reticulum] | several | - | - | -
KLMA_20319_ERNG_FLI_NG_Cwh41p_complex ER Glycan trimming I | H2O[endoplasmic reticulum] + KLMA_20319_G3M9 [endoplasmic reticulum] => D-glucose[endoplasmic reticulum] + KLMA_20319_G2M9 [endoplasmic reticulum] | several | - | - | -
KLMA_20319_ERNG_FLII_NG_Rot2p_complex ER Glycan trimming II | H2O[endoplasmic reticulum] + KLMA_20319_G2M9 [endoplasmic reticulum] => D-glucose[endoplasmic reticulum] + KLMA_20319_G1M9 [endoplasmic reticulum] | several | - | - | -
KLMA_20319_ERNG_FLIII_NG_Rot2p_complex ER Glycan trimming III | H2O[endoplasmic reticulum] + KLMA_20319_G1M9 [endoplasmic reticulum] => D-glucose[endoplasmic reticulum] + KLMA_20319_M9 [endoplasmic reticulum] | several | - | - | -
KLMA_20319_ERNG_FLIV_NG_Mns1p_complex ER demanosylation I | H2O[endoplasmic reticulum] + KLMA_20319_M9 [endoplasmic reticulum] => D-mannose [endoplasmic reticulum] + KLMA_20319_M8 [endoplasmic reticulum] | several | - | - | -
KLMA_20319_M8_COPII_TransM_ERGL1B_sec_Sec12p_Sar1p_Sec23p_Sec24p_Bet1p_Bos1p_complex Pre budding complex forming for soluble proteins | H2O[endoplasmic reticulum] + GTP [endoplasmic reticulum] + KLMA_20319_M8 [endoplasmic reticulum] => H+[endoplasmic reticulum] + GDP [endoplasmic reticulum] + phosphate [endoplasmic reticulum] + KLMA_20319_M8_COP_coated [endoplasmic reticulum] | several | - | - | -
KLMA_20319_M8_COPII_common_ERGLA_Sec12p_Sar1p_Sec23p_Sec24p_Erv29p COPII formation | KLMA_20319_M8_COP_coated [endoplasmic reticulum] => KLMA 20319 M8 COP coated [cytoplasm] | several | - | - | -
KLMA_20319_M8_COPII_common_ERGLA_Ypt1p_Uso1p_bug1p_Bet3p_Bet5p_Trs20p_Trs23p_Trs31p_Trs33p COPII fusion | H2O [cytoplasm] + GTP [cytoplasm] + KLMA 20319 M8 COP coated [cytoplasm] => H+ [cytoplasm] + phosphate [cytoplasm] + GDP [cytoplasm] + KLMA 20319 M8[Golgi] [Golgi] | several | - | - | -
KLMA 20319 M9 ERAD misfold sec Kar2p complex | 7 H2O[endoplasmic reticulum] + 7 ATP [endoplasmic reticulum] + KLMA_20319_M9 [endoplasmic reticulum] => 7 H+[endoplasmic reticulum] + 7 phosphate [endoplasmic reticulum] + 7 ADP [endoplasmic reticulum] + KLMA_20319_M9_misf [endoplasmic reticulum] | several | - | - | -
KLMA_20366_ERNG_NG_OSTC_complex ER N-glycosylation | 2 Glucose(3)Mannose(9)GlucoseNAc(2)-PP-dolichol [endoplasmic reticulum] + KLMA_20366 [endoplasmic reticulum] => 2 dolichyl phosphate[endoplasmic reticulum] + KLMA_20366_G3M9 [endoplasmic reticulum] | several | - | - | -
KLMA_20366_ERNG_FLI_NG_Cwh41p_complex ER Glycan trimming I | 2 H2O[endoplasmic reticulum] + KLMA_20366_G3M9 [endoplasmic reticulum] => 2 D-glucose[endoplasmic reticulum] + KLMA_20366_G2M9 [endoplasmic reticulum] | several | - | - | -
KLMA_20366_ERNG_FLII_NG_Rot2p_complex ER Glycan trimming II | 2 H2O[endoplasmic reticulum] + KLMA_20366_G2M9 [endoplasmic reticulum] => 2 D-glucose[endoplasmic reticulum] + KLMA_20366_G1M9 [endoplasmic reticulum] | several | - | - | -
KLMA_20366_ERNG_FLIII_NG_Rot2p_complex ER Glycan trimming III | 2 H2O[endoplasmic reticulum] + KLMA_20366_G1M9 [endoplasmic reticulum] => 2 D-glucose[endoplasmic reticulum] + KLMA_20366_M9 [endoplasmic reticulum] | several | - | - | -
KLMA_20366_ERNG_FLIV_NG_Mns1p_complex ER demanosylation I | 2 H2O[endoplasmic reticulum] + KLMA_20366_M9 [endoplasmic reticulum] => 2 D-mannose [endoplasmic reticulum] + KLMA_20366_M8 [endoplasmic reticulum] | several | - | - | -
KLMA_20366_M8_COPII_TransM_ERGL1B_sec_Sec12p_Sar1p_Sec23p_Sec24p_Bet1p_Bos1p_complex Pre budding complex forming for soluble proteins | H2O[endoplasmic reticulum] + GTP [endoplasmic reticulum] + KLMA_20366_M8 [endoplasmic reticulum] => H+[endoplasmic reticulum] + GDP [endoplasmic reticulum] + phosphate [endoplasmic reticulum] + KLMA_20366_M8_COP_coated [endoplasmic reticulum] | several | - | - | -
KLMA_20366_M8_COPII_common_ERGLA_Sec12p_Sar1p_Sec23p_Sec24p_Erv29p COPII formation | KLMA_20366_M8_COP_coated [endoplasmic reticulum] => KLMA 20366 M8 COP coated [cytoplasm] | several | - | - | -
KLMA_20366_M8_COPII_common_ERGLA_Ypt1p_Uso1p_bug1p_Bet3p_Bet5p_Trs20p_Trs23p_Trs31p_Trs33p COPII fusion | H2O [cytoplasm] + GTP [cytoplasm] + KLMA 20366 M8 COP coated [cytoplasm] => H+ [cytoplasm] + phosphate [cytoplasm] + GDP [cytoplasm] + KLMA 20366 M8[Golgi] [Golgi] | several | - | - | -
KLMA 20366 M9 ERAD misfold sec Kar2p complex | 13 H2O[endoplasmic reticulum] + 13 ATP [endoplasmic reticulum] + KLMA_20366_M9 [endoplasmic reticulum] => 13 H+[endoplasmic reticulum] + 13 phosphate [endoplasmic reticulum] + 13 ADP [endoplasmic reticulum] + KLMA_20366_M9_misf [endoplasmic reticulum] | several | - | - | -
KLMA_20402_ERNG_NG_OSTC_complex ER N-glycosylation | Glucose(3)Mannose(9)GlucoseNAc(2)-PP-dolichol [endoplasmic reticulum] + KLMA_20402 [endoplasmic reticulum] => dolichyl phosphate[endoplasmic reticulum] + KLMA_20402_G3M9 [endoplasmic reticulum] | several | - | - | -
KLMA_20402_ERNG_FLI_NG_Cwh41p_complex ER Glycan trimming I | H2O[endoplasmic reticulum] + KLMA_20402_G3M9 [endoplasmic reticulum] => D-glucose[endoplasmic reticulum] + KLMA_20402_G2M9 [endoplasmic reticulum] | several | - | - | -
KLMA_20402_ERNG_FLII_NG_Rot2p_complex ER Glycan trimming II | H2O[endoplasmic reticulum] + KLMA_20402_G2M9 [endoplasmic reticulum] => D-glucose[endoplasmic reticulum] + KLMA_20402_G1M9 [endoplasmic reticulum] | several | - | - | -
KLMA_20402_ERNG_FLIII_NG_Rot2p_complex ER Glycan trimming III | H2O[endoplasmic reticulum] + KLMA_20402_G1M9 [endoplasmic reticulum] => D-glucose[endoplasmic reticulum] + KLMA_20402_M9 [endoplasmic reticulum] | several | - | - | -
KLMA_20402_ERNG_FLIV_NG_Mns1p_complex ER demanosylation I | H2O[endoplasmic reticulum] + KLMA_20402_M9 [endoplasmic reticulum] => D-mannose [endoplasmic reticulum] + KLMA_20402_M8 [endoplasmic reticulum] | several | - | - | -
KLMA_20402_M8_COPII_TransM_ERGL1B_sec_Sec12p_Sar1p_Sec23p_Sec24p_Bet1p_Bos1p_complex Pre budding complex forming for soluble proteins | H2O[endoplasmic reticulum] + GTP [endoplasmic reticulum] + KLMA_20402_M8 [endoplasmic reticulum] => H+[endoplasmic reticulum] + GDP [endoplasmic reticulum] + phosphate [endoplasmic reticulum] + KLMA_20402_M8_COP_coated [endoplasmic reticulum] | several | - | - | -
KLMA_20402_M8_COPII_common_ERGLA_Sec12p_Sar1p_Sec23p_Sec24p_Erv29p COPII formation | KLMA_20402_M8_COP_coated [endoplasmic reticulum] => KLMA 20402 M8 COP coated [cytoplasm] | several | - | - | -
KLMA_20402_M8_COPII_common_ERGLA_Ypt1p_Uso1p_bug1p_Bet3p_Bet5p_Trs20p_Trs23p_Trs31p_Trs33p COPII fusion | H2O [cytoplasm] + GTP [cytoplasm] + KLMA 20402 M8 COP coated [cytoplasm] => H+ [cytoplasm] + phosphate [cytoplasm] + GDP [cytoplasm] + KLMA 20402 M8[Golgi] [Golgi] | several | - | - | -
KLMA 20402 M9 ERAD misfold sec Kar2p complex | 13 H2O[endoplasmic reticulum] + 13 ATP [endoplasmic reticulum] + KLMA_20402_M9 [endoplasmic reticulum] => 13 H+[endoplasmic reticulum] + 13 phosphate [endoplasmic reticulum] + 13 ADP [endoplasmic reticulum] + KLMA_20402_M9_misf [endoplasmic reticulum] | several | - | - | -
KLMA_20405_ERNG_NG_OSTC_complex ER N-glycosylation | 2 Glucose(3)Mannose(9)GlucoseNAc(2)-PP-dolichol [endoplasmic reticulum] + KLMA_20405 [endoplasmic reticulum] => 2 dolichyl phosphate[endoplasmic reticulum] + KLMA_20405_G3M9 [endoplasmic reticulum] | several | - | - | -
KLMA_20405_ERNG_FLI_NG_Cwh41p_complex ER Glycan trimming I | 2 H2O[endoplasmic reticulum] + KLMA_20405_G3M9 [endoplasmic reticulum] => 2 D-glucose[endoplasmic reticulum] + KLMA_20405_G2M9 [endoplasmic reticulum] | several | - | - | -
KLMA_20405_ERNG_FLII_NG_Rot2p_complex ER Glycan trimming II | 2 H2O[endoplasmic reticulum] + KLMA_20405_G2M9 [endoplasmic reticulum] => 2 D-glucose[endoplasmic reticulum] + KLMA_20405_G1M9 [endoplasmic reticulum] | several | - | - | -
KLMA_20405_ERNG_FLIII_NG_Rot2p_complex ER Glycan trimming III | 2 H2O[endoplasmic reticulum] + KLMA_20405_G1M9 [endoplasmic reticulum] => 2 D-glucose[endoplasmic reticulum] + KLMA_20405_M9 [endoplasmic reticulum] | several | - | - | -
KLMA_20405_ERNG_FLIV_NG_Mns1p_complex ER demanosylation I | 2 H2O[endoplasmic reticulum] + KLMA_20405_M9 [endoplasmic reticulum] => 2 D-mannose [endoplasmic reticulum] + KLMA_20405_M8 [endoplasmic reticulum] | several | - | - | -
KLMA_20405_M8_COPII_TransM_ERGL1B_sec_Sec12p_Sar1p_Sec23p_Sec24p_Bet1p_Bos1p_complex Pre budding complex forming for soluble proteins | H2O[endoplasmic reticulum] + GTP [endoplasmic reticulum] + KLMA_20405_M8 [endoplasmic reticulum] => H+[endoplasmic reticulum] + GDP [endoplasmic reticulum] + phosphate [endoplasmic reticulum] + KLMA_20405_M8_COP_coated [endoplasmic reticulum] | several | - | - | -
KLMA_20405_M8_COPII_common_ERGLA_Sec12p_Sar1p_Sec23p_Sec24p_Erv29p COPII formation | KLMA_20405_M8_COP_coated [endoplasmic reticulum] => KLMA 20405 M8 COP coated [cytoplasm] | several | - | - | -
KLMA_20405_M8_COPII_common_ERGLA_Ypt1p_Uso1p_bug1p_Bet3p_Bet5p_Trs20p_Trs23p_Trs31p_Trs33p COPII fusion | H2O [cytoplasm] + GTP [cytoplasm] + KLMA 20405 M8 COP coated [cytoplasm] => H+ [cytoplasm] + phosphate [cytoplasm] + GDP [cytoplasm] + KLMA 20405 M8[Golgi] [Golgi] | several | - | - | -
KLMA 20405 M9 ERAD misfold sec Kar2p complex | 11 H2O[endoplasmic reticulum] + 11 ATP [endoplasmic reticulum] + KLMA_20405_M9 [endoplasmic reticulum] => 11 H+[endoplasmic reticulum] + 11 phosphate [endoplasmic reticulum] + 11 ADP [endoplasmic reticulum] + KLMA_20405_M9_misf [endoplasmic reticulum] | several | - | - | -
KLMA_20423_ERNG_NG_OSTC_complex ER N-glycosylation | Glucose(3)Mannose(9)GlucoseNAc(2)-PP-dolichol [endoplasmic reticulum] + KLMA_20423 [endoplasmic reticulum] => dolichyl phosphate[endoplasmic reticulum] + KLMA_20423_G3M9 [endoplasmic reticulum] | several | - | - | -
KLMA_20423_ERNG_FLI_NG_Cwh41p_complex ER Glycan trimming I | H2O[endoplasmic reticulum] + KLMA_20423_G3M9 [endoplasmic reticulum] => D-glucose[endoplasmic reticulum] + KLMA_20423_G2M9 [endoplasmic reticulum] | several | - | - | -
KLMA_20423_ERNG_FLII_NG_Rot2p_complex ER Glycan trimming II | H2O[endoplasmic reticulum] + KLMA_20423_G2M9 [endoplasmic reticulum] => D-glucose[endoplasmic reticulum] + KLMA_20423_G1M9 [endoplasmic reticulum] | several | - | - | -
KLMA_20423_ERNG_FLIII_NG_Rot2p_complex ER Glycan trimming III | H2O[endoplasmic reticulum] + KLMA_20423_G1M9 [endoplasmic reticulum] => D-glucose[endoplasmic reticulum] + KLMA_20423_M9 [endoplasmic reticulum] | several | - | - | -
KLMA_20423_ERNG_FLIV_NG_Mns1p_complex ER demanosylation I | H2O[endoplasmic reticulum] + KLMA_20423_M9 [endoplasmic reticulum] => D-mannose [endoplasmic reticulum] + KLMA_20423_M8 [endoplasmic reticulum] | several | - | - | -
KLMA_20423_M8_COPII_TransM_ERGL1B_sec_Sec12p_Sar1p_Sec23p_Sec24p_Bet1p_Bos1p_complex Pre budding complex forming for soluble proteins | H2O[endoplasmic reticulum] + GTP [endoplasmic reticulum] + KLMA_20423_M8 [endoplasmic reticulum] => H+[endoplasmic reticulum] + GDP [endoplasmic reticulum] + phosphate [endoplasmic reticulum] + KLMA_20423_M8_COP_coated [endoplasmic reticulum] | several | - | - | -
KLMA_20423_M8_COPII_common_ERGLA_Sec12p_Sar1p_Sec23p_Sec24p_Erv29p COPII formation | KLMA_20423_M8_COP_coated [endoplasmic reticulum] => KLMA 20423 M8 COP coated [cytoplasm] | several | - | - | -
KLMA_20423_M8_COPII_common_ERGLA_Ypt1p_Uso1p_bug1p_Bet3p_Bet5p_Trs20p_Trs23p_Trs31p_Trs33p COPII fusion | H2O [cytoplasm] + GTP [cytoplasm] + KLMA 20423 M8 COP coated [cytoplasm] => H+ [cytoplasm] + phosphate [cytoplasm] + GDP [cytoplasm] + KLMA 20423 M8[Golgi] [Golgi] | several | - | - | -
KLMA 20423 M9 ERAD misfold sec Kar2p complex | 12 H2O[endoplasmic reticulum] + 12 ATP [endoplasmic reticulum] + KLMA_20423_M9 [endoplasmic reticulum] => 12 H+[endoplasmic reticulum] + 12 phosphate [endoplasmic reticulum] + 12 ADP [endoplasmic reticulum] + KLMA_20423_M9_misf [endoplasmic reticulum] | several | - | - | -
KLMA_20468_OG_M1_ERNG_NG_OSTC_complex ER N-glycosylation | 3 Glucose(3)Mannose(9)GlucoseNAc(2)-PP-dolichol [endoplasmic reticulum] + KLMA_20468_OG_M1 [endoplasmic reticulum] => 3 dolichyl phosphate[endoplasmic reticulum] + KLMA_20468_OG_M1_G3M9 [endoplasmic reticulum] | several | - | - | -
KLMA_20468_OG_M1_ERNG_FLI_NG_Cwh41p_complex ER Glycan trimming I | 3 H2O[endoplasmic reticulum] + KLMA_20468_OG_M1_G3M9 [endoplasmic reticulum] => 3 D-glucose[endoplasmic reticulum] + KLMA_20468_OG_M1_G2M9 [endoplasmic reticulum] | several | - | - | -
KLMA_20468_OG_M1_ERNG_FLII_NG_Rot2p_complex ER Glycan trimming II | 3 H2O[endoplasmic reticulum] + KLMA_20468_OG_M1_G2M9 [endoplasmic reticulum] => 3 D-glucose[endoplasmic reticulum] + KLMA_20468_OG_M1_G1M9 [endoplasmic reticulum] | several | - | - | -
KLMA_20468_OG_M1_ERNG_FLIII_NG_Rot2p_complex ER Glycan trimming III | 3 H2O[endoplasmic reticulum] + KLMA_20468_OG_M1_G1M9 [endoplasmic reticulum] => 3 D-glucose[endoplasmic reticulum] + KLMA_20468_OG_M1_M9 [endoplasmic reticulum] | several | - | - | -
KLMA_20468_OG_M1_ERNG_FLIV_NG_Mns1p_complex ER demanosylation I | 3 H2O[endoplasmic reticulum] + KLMA_20468_OG_M1_M9 [endoplasmic reticulum] => 3 D-mannose [endoplasmic reticulum] + KLMA_20468_OG_M1_M8 [endoplasmic reticulum] | several | - | - | -
KLMA_20468_OG_M1_M8_s_COPII_normal_ERGL1A_sec_Sec12p_Sar1p_Sec23p_Sec24p_Erv29p_Bet1p_Bos1p_complex Pre budding complex forming for soluble proteins | H2O[endoplasmic reticulum] + GTP [endoplasmic reticulum] + KLMA_20468_OG_M1_M8 [endoplasmic reticulum] => H+[endoplasmic reticulum] + GDP [endoplasmic reticulum] + phosphate [endoplasmic reticulum] + KLMA_20468_OG_M1_M8_COP_coated [endoplasmic reticulum] | several | - | - | -
KLMA_20468_OG_M1_M8_COPII_common_ERGLA_Sec12p_Sar1p_Sec23p_Sec24p_Erv29p COPII formation | KLMA_20468_OG_M1_M8_COP_coated [endoplasmic reticulum] => KLMA 20468 OG M1 M8 COP coated [cytoplasm] | several | - | - | -
KLMA_20468_OG_M1_M8_COPII_common_ERGLA_Ypt1p_Uso1p_bug1p_Bet3p_Bet5p_Trs20p_Trs23p_Trs31p_Trs33p COPII fusion | H2O [cytoplasm] + GTP [cytoplasm] + KLMA 20468 OG M1 M8 COP coated [cytoplasm] => H+ [cytoplasm] + phosphate [cytoplasm] + GDP [cytoplasm] + KLMA 20468 OG M1 M8[Golgi] [Golgi] | several | - | - | -
KLMA 20468 OG M1 M9 ERAD misfold sec Kar2p complex | 7 H2O[endoplasmic reticulum] + 7 ATP [endoplasmic reticulum] + KLMA_20468_OG_M1_M9 [endoplasmic reticulum] => 7 H+[endoplasmic reticulum] + 7 phosphate [endoplasmic reticulum] + 7 ADP [endoplasmic reticulum] + KLMA_20468_OG_M1_M9_misf [endoplasmic reticulum] | several | - | - | -
KLMA_20471_OG_M1_ERNG_NG_OSTC_complex ER N-glycosylation | 7 Glucose(3)Mannose(9)GlucoseNAc(2)-PP-dolichol [endoplasmic reticulum] + KLMA_20471_OG_M1 [endoplasmic reticulum] => 7 dolichyl phosphate[endoplasmic reticulum] + KLMA_20471_OG_M1_G3M9 [endoplasmic reticulum] | several | - | - | -
KLMA_20471_OG_M1_ERNG_FLI_NG_Cwh41p_complex ER Glycan trimming I | 7 H2O[endoplasmic reticulum] + KLMA_20471_OG_M1_G3M9 [endoplasmic reticulum] => 7 D-glucose[endoplasmic reticulum] + KLMA_20471_OG_M1_G2M9 [endoplasmic reticulum] | several | - | - | -
KLMA_20471_OG_M1_ERNG_FLII_NG_Rot2p_complex ER Glycan trimming II | 7 H2O[endoplasmic reticulum] + KLMA_20471_OG_M1_G2M9 [endoplasmic reticulum] => 7 D-glucose[endoplasmic reticulum] + KLMA_20471_OG_M1_G1M9 [endoplasmic reticulum] | several | - | - | -
KLMA_20471_OG_M1_ERNG_FLIII_NG_Rot2p_complex ER Glycan trimming III | 7 H2O[endoplasmic reticulum] + KLMA_20471_OG_M1_G1M9 [endoplasmic reticulum] => 7 D-glucose[endoplasmic reticulum] + KLMA_20471_OG_M1_M9 [endoplasmic reticulum] | several | - | - | -
KLMA_20471_OG_M1_ERNG_FLIV_NG_Mns1p_complex ER demanosylation I | 7 H2O[endoplasmic reticulum] + KLMA_20471_OG_M1_M9 [endoplasmic reticulum] => 7 D-mannose [endoplasmic reticulum] + KLMA_20471_OG_M1_M8 [endoplasmic reticulum] | several | - | - | -
KLMA_20471_OG_M1_M8_COPII_TransM_ERGL1B_sec_Sec12p_Sar1p_Sec23p_Sec24p_Bet1p_Bos1p_complex Pre budding complex forming for soluble proteins | H2O[endoplasmic reticulum] + GTP [endoplasmic reticulum] + KLMA_20471_OG_M1_M8 [endoplasmic reticulum] => H+[endoplasmic reticulum] + GDP [endoplasmic reticulum] + phosphate [endoplasmic reticulum] + KLMA_20471_OG_M1_M8_COP_coated [endoplasmic reticulum] | several | - | - | -
KLMA_20471_OG_M1_M8_COPII_common_ERGLA_Sec12p_Sar1p_Sec23p_Sec24p_Erv29p COPII formation | KLMA_20471_OG_M1_M8_COP_coated [endoplasmic reticulum] => KLMA 20471 OG M1 M8 COP coated [cytoplasm] | several | - | - | -
KLMA_20471_OG_M1_M8_COPII_common_ERGLA_Ypt1p_Uso1p_bug1p_Bet3p_Bet5p_Trs20p_Trs23p_Trs31p_Trs33p COPII fusion | H2O [cytoplasm] + GTP [cytoplasm] + KLMA 20471 OG M1 M8 COP coated [cytoplasm] => H+ [cytoplasm] + phosphate [cytoplasm] + GDP [cytoplasm] + KLMA 20471 OG M1 M8[Golgi] [Golgi] | several | - | - | -
KLMA 20471 OG M1 M9 ERAD misfold sec Kar2p complex | 26 H2O[endoplasmic reticulum] + 26 ATP [endoplasmic reticulum] + KLMA_20471_OG_M1_M9 [endoplasmic reticulum] => 26 H+[endoplasmic reticulum] + 26 phosphate [endoplasmic reticulum] + 26 ADP [endoplasmic reticulum] + KLMA_20471_OG_M1_M9_misf [endoplasmic reticulum] | several | - | - | -
KLMA_20485_ERNG_NG_OSTC_complex ER N-glycosylation | Glucose(3)Mannose(9)GlucoseNAc(2)-PP-dolichol [endoplasmic reticulum] + KLMA_20485 [endoplasmic reticulum] => dolichyl phosphate[endoplasmic reticulum] + KLMA_20485_G3M9 [endoplasmic reticulum] | several | - | - | -
KLMA_20485_ERNG_FLI_NG_Cwh41p_complex ER Glycan trimming I | H2O[endoplasmic reticulum] + KLMA_20485_G3M9 [endoplasmic reticulum] => D-glucose[endoplasmic reticulum] + KLMA_20485_G2M9 [endoplasmic reticulum] | several | - | - | -
KLMA_20485_ERNG_FLII_NG_Rot2p_complex ER Glycan trimming II | H2O[endoplasmic reticulum] + KLMA_20485_G2M9 [endoplasmic reticulum] => D-glucose[endoplasmic reticulum] + KLMA_20485_G1M9 [endoplasmic reticulum] | several | - | - | -
KLMA_20485_ERNG_FLIII_NG_Rot2p_complex ER Glycan trimming III | H2O[endoplasmic reticulum] + KLMA_20485_G1M9 [endoplasmic reticulum] => D-glucose[endoplasmic reticulum] + KLMA_20485_M9 [endoplasmic reticulum] | several | - | - | -
KLMA_20485_ERNG_FLIV_NG_Mns1p_complex ER demanosylation I | H2O[endoplasmic reticulum] + KLMA_20485_M9 [endoplasmic reticulum] => D-mannose [endoplasmic reticulum] + KLMA_20485_M8 [endoplasmic reticulum] | several | - | - | -
KLMA_20485_M8_s_COPII_normal_ERGL1A_sec_Sec12p_Sar1p_Sec23p_Sec24p_Erv29p_Bet1p_Bos1p_complex Pre budding complex forming for soluble proteins | H2O[endoplasmic reticulum] + GTP [endoplasmic reticulum] + KLMA_20485_M8 [endoplasmic reticulum] => H+[endoplasmic reticulum] + GDP [endoplasmic reticulum] + phosphate [endoplasmic reticulum] + KLMA_20485_M8_COP_coated [endoplasmic reticulum] | several | - | - | -
KLMA_20485_M8_COPII_common_ERGLA_Sec12p_Sar1p_Sec23p_Sec24p_Erv29p COPII formation | KLMA_20485_M8_COP_coated [endoplasmic reticulum] => KLMA 20485 M8 COP coated [cytoplasm] | several | - | - | -
KLMA_20485_M8_COPII_common_ERGLA_Ypt1p_Uso1p_bug1p_Bet3p_Bet5p_Trs20p_Trs23p_Trs31p_Trs33p COPII fusion | H2O [cytoplasm] + GTP [cytoplasm] + KLMA 20485 M8 COP coated [cytoplasm] => H+ [cytoplasm] + phosphate [cytoplasm] + GDP [cytoplasm] + KLMA 20485 M8[Golgi] [Golgi] | several | - | - | -
KLMA 20485 M9 ERAD misfold sec Kar2p complex | 7 H2O[endoplasmic reticulum] + 7 ATP [endoplasmic reticulum] + KLMA_20485_M9 [endoplasmic reticulum] => 7 H+[endoplasmic reticulum] + 7 phosphate [endoplasmic reticulum] + 7 ADP [endoplasmic reticulum] + KLMA_20485_M9_misf [endoplasmic reticulum] | several | - | - | -
KLMA 10216 OG M1 cycle accumulation sec acc kar2p complex | 140 H2O[endoplasmic reticulum] + 140 ATP [endoplasmic reticulum] + KLMA_10216_OG_M1_misf2 [endoplasmic reticulum] => 140 H+[endoplasmic reticulum] + 140 phosphate [endoplasmic reticulum] + 140 ADP [endoplasmic reticulum] + KLMA_10216_OG_M1_misfolding_acc [endoplasmic reticulum] | several | - | - | -
KLMA_10216_OG_M1_s_COPII_normal_ERGL1A_sec_Sec12p_Sar1p_Sec23p_Sec24p_Erv29p_Bet1p_Bos1p_complex Pre budding complex forming for soluble proteins | H2O[endoplasmic reticulum] + GTP [endoplasmic reticulum] + KLMA_10216_OG_M1 [endoplasmic reticulum] => H+[endoplasmic reticulum] + GDP [endoplasmic reticulum] + phosphate [endoplasmic reticulum] + KLMA_10216_OG_M1_COP_coated [endoplasmic reticulum] | several | - | - | -
KLMA_10216_OG_M1_COPII_common_ERGLA_Sec12p_Sar1p_Sec23p_Sec24p_Erv29p COPII formation | KLMA_10216_OG_M1_COP_coated [endoplasmic reticulum] => KLMA 10216 OG M1 COP coated [cytoplasm] | several | - | - | -
KLMA_10216_OG_M1_COPII_common_ERGLA_Ypt1p_Uso1p_bug1p_Bet3p_Bet5p_Trs20p_Trs23p_Trs31p_Trs33p COPII fusion | H2O [cytoplasm] + GTP [cytoplasm] + KLMA 10216 OG M1 COP coated [cytoplasm] => H+ [cytoplasm] + phosphate [cytoplasm] + GDP [cytoplasm] + KLMA 10216 OG M1[Golgi] [Golgi] | several | - | - | -
KLMA_10231_OG_M1_M9_ER demanosylation_s_ERAD3A_sec_Mns1p_complex | 4 H2O[endoplasmic reticulum] + KLMA_10231_OG_M1_M9_misf_G1 [endoplasmic reticulum] => 4 D-mannose [endoplasmic reticulum] + KLMA_10231_OG_M1_M9_misf_G2 [endoplasmic reticulum] | several | - | - | -
KLMA_10231_OG_M1_M9_ERNG_FL_NG_Htm1p_Pdi1P complex ER demanosylation | 4 H2O[endoplasmic reticulum] + KLMA_10231_OG_M1_M9_misf_G2 [endoplasmic reticulum] => 4 D-mannose [endoplasmic reticulum] + KLMA_10231_OG_M1_M9_misf_G3 [endoplasmic reticulum] | several | - | - | -
KLMA 10231 OG M1 M9 cycle accumulation sec acc kar2p complex | 150 H2O[endoplasmic reticulum] + 150 ATP [endoplasmic reticulum] + KLMA_10231_OG_M1_M9_misf2 [endoplasmic reticulum] => 150 H+[endoplasmic reticulum] + 150 phosphate [endoplasmic reticulum] + 150 ADP [endoplasmic reticulum] + KLMA_10231_OG_M1_M9_misfolding_acc [endoplasmic reticulum] | several | - | - | -
KLMA_10234_M9_ER demanosylation_s_ERAD3A_sec_Mns1p_complex | H2O[endoplasmic reticulum] + KLMA_10234_M9_misf_G1 [endoplasmic reticulum] => D-mannose [endoplasmic reticulum] + KLMA_10234_M9_misf_G2 [endoplasmic reticulum] | several | - | - | -
KLMA_10234_M9_ERNG_FL_NG_Htm1p_Pdi1P complex ER demanosylation | H2O[endoplasmic reticulum] + KLMA_10234_M9_misf_G2 [endoplasmic reticulum] => D-mannose [endoplasmic reticulum] + KLMA_10234_M9_misf_G3 [endoplasmic reticulum] | several | - | - | -
KLMA 10234 M9 cycle accumulation sec acc kar2p complex | 110 H2O[endoplasmic reticulum] + 110 ATP [endoplasmic reticulum] + KLMA_10234_M9_misf2 [endoplasmic reticulum] => 110 H+[endoplasmic reticulum] + 110 phosphate [endoplasmic reticulum] + 110 ADP [endoplasmic reticulum] + KLMA_10234_M9_misfolding_acc [endoplasmic reticulum] | several | - | - | -
KLMA 10244 ERAD misfold sec Kar2p complex | 12 H2O[endoplasmic reticulum] + 12 ATP [endoplasmic reticulum] + KLMA_10244 [endoplasmic reticulum] => 12 H+[endoplasmic reticulum] + 12 phosphate [endoplasmic reticulum] + 12 ADP [endoplasmic reticulum] + KLMA_10244_misf [endoplasmic reticulum] | several | - | - | -
KLMA 10244 cycle accumulation sec acc kar2p complex | 120 H2O[endoplasmic reticulum] + 120 ATP [endoplasmic reticulum] + KLMA_10244_misf2 [endoplasmic reticulum] => 120 H+[endoplasmic reticulum] + 120 phosphate [endoplasmic reticulum] + 120 ADP [endoplasmic reticulum] + KLMA_10244_misfolding_acc [endoplasmic reticulum] | several | - | - | -
KLMA_10244_COPII_TransM_ERGL1B_sec_Sec12p_Sar1p_Sec23p_Sec24p_Bet1p_Bos1p_complex Pre budding complex forming for soluble proteins | H2O[endoplasmic reticulum] + GTP [endoplasmic reticulum] + KLMA_10244 [endoplasmic reticulum] => H+[endoplasmic reticulum] + GDP [endoplasmic reticulum] + phosphate [endoplasmic reticulum] + KLMA_10244_COP_coated [endoplasmic reticulum] | several | - | - | -
KLMA_10244_COPII_common_ERGLA_Sec12p_Sar1p_Sec23p_Sec24p_Erv29p COPII formation | KLMA_10244_COP_coated [endoplasmic reticulum] => KLMA 10244 COP coated [cytoplasm] | several | - | - | -
KLMA_10244_COPII_common_ERGLA_Ypt1p_Uso1p_bug1p_Bet3p_Bet5p_Trs20p_Trs23p_Trs31p_Trs33p COPII fusion | H2O [cytoplasm] + GTP [cytoplasm] + KLMA 10244 COP coated [cytoplasm] => H+ [cytoplasm] + phosphate [cytoplasm] + GDP [cytoplasm] + KLMA_10244[Golgi] [Golgi] | several | - | - | -
KLMA_10257_M9_ER demanosylation_s_ERAD3A_sec_Mns1p_complex | 2 H2O[endoplasmic reticulum] + KLMA_10257_M9_misf_G1 [endoplasmic reticulum] => 2 D-mannose [endoplasmic reticulum] + KLMA_10257_M9_misf_G2 [endoplasmic reticulum] | several | - | - | -
KLMA_10257_M9_ERNG_FL_NG_Htm1p_Pdi1P complex ER demanosylation | 2 H2O[endoplasmic reticulum] + KLMA_10257_M9_misf_G2 [endoplasmic reticulum] => 2 D-mannose [endoplasmic reticulum] + KLMA_10257_M9_misf_G3 [endoplasmic reticulum] | several | - | - | -
KLMA 10257 M9 cycle accumulation sec acc kar2p complex | 130 H2O[endoplasmic reticulum] + 130 ATP [endoplasmic reticulum] + KLMA_10257_M9_misf2 [endoplasmic reticulum] => 130 H+[endoplasmic reticulum] + 130 phosphate [endoplasmic reticulum] + 130 ADP [endoplasmic reticulum] + KLMA_10257_M9_misfolding_acc [endoplasmic reticulum] | several | - | - | -
KLMA_10260_GPI_removal of the unsaturated acyl chain at the sn-2 position of diacylglycerol to form lyso-GPI_Per1p | H2O[endoplasmic reticulum] + KLMA_10260_GPI_G2 [endoplasmic reticulum] => oleate [endoplasmic reticulum] + KLMA_10260_GPI_G3 [endoplasmic reticulum] | several | - | - | -
KLMA_10260_GPI_C26 saturated acyl chain is transferred to the sn-2 position_Gup1p | hexacosanoyl-CoA [endoplasmic reticulum] + KLMA_10260_GPI_G3 [endoplasmic reticulum] => H+[endoplasmic reticulum] + coenzyme A[endoplasmic reticulum] + KLMA_10260_GPI_G4 [endoplasmic reticulum] | several | - | - | -
KLMA_10260_GPI_the lipid moiety is further changed to ceramide consisting of PHS with a hydroxy-C26 fatty acid_Cwh43p_Gpi7p_Mcd4p_complex | ceramide-3(C26) [endoplasmic reticulum] + KLMA_10260_GPI_G4 [endoplasmic reticulum] => 1,2-diacyl-sn-glycerol[endoplasmic reticulum] + KLMA_10260_GPI_G5 [endoplasmic reticulum] | several | - | - | -
KLMA_10260_GPI_removes a PEtN on the second mannose_Ted1p | H2O[endoplasmic reticulum] + KLMA_10260_GPI_G5 [endoplasmic reticulum] => O-phosphoethanolamine [endoplasmic reticulum] + KLMA_10260_GPI_G6 [endoplasmic reticulum] | several | - | - | -
O-phosphoethanolamine transporting out er | O-phosphoethanolamine [endoplasmic reticulum] => O-phosphoethanolamine [cytoplasm] | several | - | - | -
DAG(16:0,26:0) transport | 1,2-diacyl-sn-glycerol[endoplasmic reticulum] => 1,2-diacyl-sn-glycerol [lipid particle] | several | - | - | -
transport 1,2-diacyl-sn-glycerol[c]to[er] | 1,2-diacyl-sn-glycerol [cytoplasm] <=> 1,2-diacyl-sn-glycerol[endoplasmic reticulum] | several | - | - | -
transport 1,2-diacyl-sn-glycerol[er]to[erm] | 1,2-diacyl-sn-glycerol[endoplasmic reticulum] <=> 1,2-diacyl-sn-glycerol [endoplasmic reticulum membrane] | several | - | - | -
KLMA_10260_GPI_G6_M9_ER demanosylation_s_ERAD3A_sec_Mns1p_complex | 14 H2O[endoplasmic reticulum] + KLMA_10260_GPI_G6_M9_misf_G1 [endoplasmic reticulum] => 14 D-mannose [endoplasmic reticulum] + KLMA_10260_GPI_G6_M9_misf_G2 [endoplasmic reticulum] | several | - | - | -
KLMA_10260_GPI_G6_M9_ERNG_FL_NG_Htm1p_Pdi1P complex ER demanosylation | 14 H2O[endoplasmic reticulum] + KLMA_10260_GPI_G6_M9_misf_G2 [endoplasmic reticulum] => 14 D-mannose [endoplasmic reticulum] + KLMA_10260_GPI_G6_M9_misf_G3 [endoplasmic reticulum] | several | - | - | -
KLMA 10260 GPI G6 M9 GPImisfoldII | H2O[endoplasmic reticulum] + KLMA_10260_GPI_G6_M9_misf_G3 [endoplasmic reticulum] => 6-O-2-O-alpha-D-mannosyl-(1-2)-{alpha-D-mannosyl-2-O-((2-aminoethyl)phosphoryl)-(1-2)-alpha-D-mannosyl-(1-6)-2-O-((2-aminoethyl)phosphoryl)-alpha-D-mannosyl-(1-4)-alpha-D-glucosaminyl}-O-inositol-P-ceramide C (C26) [endoplasmic reticulum] + KLMA_10260_GPI_G6_M9_misf_G4 [endoplasmic reticulum] | several | - | - | -
KLMA_10689_GPI_GPI transfer using sugar and lipid dispatched from misfolded GPI protein_GPIR_complex | 6-O-2-O-alpha-D-mannosyl-(1-2)-{alpha-D-mannosyl-2-O-((2-aminoethyl)phosphoryl)-(1-2)-alpha-D-mannosyl-(1-6)-2-O-((2-aminoethyl)phosphoryl)-alpha-D-mannosyl-(1-4)-alpha-D-glucosaminyl}-O-inositol-P-ceramide C (C26) [endoplasmic reticulum] + KLMA_10689 [endoplasmic reticulum] => H2O[endoplasmic reticulum] + KLMA_10689_GPI_G6 [endoplasmic reticulum] | several | - | - | -
KLMA 10260 GPI G6 M9 cycle accumulation sec acc kar2p complex | 160 H2O[endoplasmic reticulum] + 160 ATP [endoplasmic reticulum] + KLMA_10260_GPI_G6_M9_misf2 [endoplasmic reticulum] => 160 H+[endoplasmic reticulum] + 160 phosphate [endoplasmic reticulum] + 160 ADP [endoplasmic reticulum] + KLMA_10260_GPI_G6_M9_misfolding_acc [endoplasmic reticulum] | several | - | - | -
KLMA_10289_OG_M1_M9_ER demanosylation_s_ERAD3A_sec_Mns1p_complex | 6 H2O[endoplasmic reticulum] + KLMA_10289_OG_M1_M9_misf_G1 [endoplasmic reticulum] => 6 D-mannose [endoplasmic reticulum] + KLMA_10289_OG_M1_M9_misf_G2 [endoplasmic reticulum] | several | - | - | -
KLMA_10289_OG_M1_M9_ERNG_FL_NG_Htm1p_Pdi1P complex ER demanosylation | 6 H2O[endoplasmic reticulum] + KLMA_10289_OG_M1_M9_misf_G2 [endoplasmic reticulum] => 6 D-mannose [endoplasmic reticulum] + KLMA_10289_OG_M1_M9_misf_G3 [endoplasmic reticulum] | several | - | - | -
KLMA 10289 OG M1 M9 cycle accumulation sec acc kar2p complex | 130 H2O[endoplasmic reticulum] + 130 ATP [endoplasmic reticulum] + KLMA_10289_OG_M1_M9_misf2 [endoplasmic reticulum] => 130 H+[endoplasmic reticulum] + 130 phosphate [endoplasmic reticulum] + 130 ADP [endoplasmic reticulum] + KLMA_10289_OG_M1_M9_misfolding_acc [endoplasmic reticulum] | several | - | - | -
KLMA_10295_M9_ER demanosylation_s_ERAD3A_sec_Mns1p_complex | 2 H2O[endoplasmic reticulum] + KLMA_10295_M9_misf_G1 [endoplasmic reticulum] => 2 D-mannose [endoplasmic reticulum] + KLMA_10295_M9_misf_G2 [endoplasmic reticulum] | several | - | - | -
KLMA_10295_M9_ERNG_FL_NG_Htm1p_Pdi1P complex ER demanosylation | 2 H2O[endoplasmic reticulum] + KLMA_10295_M9_misf_G2 [endoplasmic reticulum] => 2 D-mannose [endoplasmic reticulum] + KLMA_10295_M9_misf_G3 [endoplasmic reticulum] | several | - | - | -
KLMA 10295 M9 cycle accumulation sec acc kar2p complex | 120 H2O[endoplasmic reticulum] + 120 ATP [endoplasmic reticulum] + KLMA_10295_M9_misf2 [endoplasmic reticulum] => 120 H+[endoplasmic reticulum] + 120 phosphate [endoplasmic reticulum] + 120 ADP [endoplasmic reticulum] + KLMA_10295_M9_misfolding_acc [endoplasmic reticulum] | several | - | - | -
KLMA_10298_OG_M1_M9_ER demanosylation_s_ERAD3A_sec_Mns1p_complex | H2O[endoplasmic reticulum] + KLMA_10298_OG_M1_M9_misf_G1 [endoplasmic reticulum] => D-mannose [endoplasmic reticulum] + KLMA_10298_OG_M1_M9_misf_G2 [endoplasmic reticulum] | several | - | - | -
KLMA_10298_OG_M1_M9_ERNG_FL_NG_Htm1p_Pdi1P complex ER demanosylation | H2O[endoplasmic reticulum] + KLMA_10298_OG_M1_M9_misf_G2 [endoplasmic reticulum] => D-mannose [endoplasmic reticulum] + KLMA_10298_OG_M1_M9_misf_G3 [endoplasmic reticulum] | several | - | - | -
KLMA 10298 OG M1 M9 cycle accumulation sec acc kar2p complex | 130 H2O[endoplasmic reticulum] + 130 ATP [endoplasmic reticulum] + KLMA_10298_OG_M1_M9_misf2 [endoplasmic reticulum] => 130 H+[endoplasmic reticulum] + 130 phosphate [endoplasmic reticulum] + 130 ADP [endoplasmic reticulum] + KLMA_10298_OG_M1_M9_misfolding_acc [endoplasmic reticulum] | several | - | - | -
KLMA_10311_OG_M1_M9_ER demanosylation_s_ERAD3A_sec_Mns1p_complex | H2O[endoplasmic reticulum] + KLMA_10311_OG_M1_M9_misf_G1 [endoplasmic reticulum] => D-mannose [endoplasmic reticulum] + KLMA_10311_OG_M1_M9_misf_G2 [endoplasmic reticulum] | several | - | - | -
KLMA_10311_OG_M1_M9_ERNG_FL_NG_Htm1p_Pdi1P complex ER demanosylation | H2O[endoplasmic reticulum] + KLMA_10311_OG_M1_M9_misf_G2 [endoplasmic reticulum] => D-mannose [endoplasmic reticulum] + KLMA_10311_OG_M1_M9_misf_G3 [endoplasmic reticulum] | several | - | - | -
KLMA 10311 OG M1 M9 cycle accumulation sec acc kar2p complex | 130 H2O[endoplasmic reticulum] + 130 ATP [endoplasmic reticulum] + KLMA_10311_OG_M1_M9_misf2 [endoplasmic reticulum] => 130 H+[endoplasmic reticulum] + 130 phosphate [endoplasmic reticulum] + 130 ADP [endoplasmic reticulum] + KLMA_10311_OG_M1_M9_misfolding_acc [endoplasmic reticulum] | several | - | - | -
KLMA 10342 ERAD misfold sec Kar2p complex | 10 H2O[endoplasmic reticulum] + 10 ATP [endoplasmic reticulum] + KLMA_10342 [endoplasmic reticulum] => 10 H+[endoplasmic reticulum] + 10 phosphate [endoplasmic reticulum] + 10 ADP [endoplasmic reticulum] + KLMA_10342_misf [endoplasmic reticulum] | several | - | - | -
KLMA 10342 cycle accumulation sec acc kar2p complex | 100 H2O[endoplasmic reticulum] + 100 ATP [endoplasmic reticulum] + KLMA_10342_misf2 [endoplasmic reticulum] => 100 H+[endoplasmic reticulum] + 100 phosphate [endoplasmic reticulum] + 100 ADP [endoplasmic reticulum] + KLMA_10342_misfolding_acc [endoplasmic reticulum] | several | - | - | -
KLMA_10342_COPII_TransM_ERGL1B_sec_Sec12p_Sar1p_Sec23p_Sec24p_Bet1p_Bos1p_complex Pre budding complex forming for soluble proteins | H2O[endoplasmic reticulum] + GTP [endoplasmic reticulum] + KLMA_10342 [endoplasmic reticulum] => H+[endoplasmic reticulum] + GDP [endoplasmic reticulum] + phosphate [endoplasmic reticulum] + KLMA_10342_COP_coated [endoplasmic reticulum] | several | - | - | -
KLMA_10342_COPII_common_ERGLA_Sec12p_Sar1p_Sec23p_Sec24p_Erv29p COPII formation | KLMA_10342_COP_coated [endoplasmic reticulum] => KLMA 10342 COP coated [cytoplasm] | several | - | - | -
KLMA_10342_COPII_common_ERGLA_Ypt1p_Uso1p_bug1p_Bet3p_Bet5p_Trs20p_Trs23p_Trs31p_Trs33p COPII fusion | H2O [cytoplasm] + GTP [cytoplasm] + KLMA 10342 COP coated [cytoplasm] => H+ [cytoplasm] + phosphate [cytoplasm] + GDP [cytoplasm] + KLMA_10342[Golgi] [Golgi] | several | - | - | -
KLMA_10350_M9_ER demanosylation_s_ERAD3A_sec_Mns1p_complex | 3 H2O[endoplasmic reticulum] + KLMA_10350_M9_misf_G1 [endoplasmic reticulum] => 3 D-mannose [endoplasmic reticulum] + KLMA_10350_M9_misf_G2 [endoplasmic reticulum] | several | - | - | -
KLMA_10350_M9_ERNG_FL_NG_Htm1p_Pdi1P complex ER demanosylation | 3 H2O[endoplasmic reticulum] + KLMA_10350_M9_misf_G2 [endoplasmic reticulum] => 3 D-mannose [endoplasmic reticulum] + KLMA_10350_M9_misf_G3 [endoplasmic reticulum] | several | - | - | -

Subsystem: Transport